Gut microbiome atlas model msp_1011: Streptomycin biosynthesis
Organism: [Clostridium] sp. CAG:557 (metagenomic species pangenome msp_1011)
5 reactions.
The model file names no subsystems; reactions are grouped by the subsystem or pathway that their identifiers have in BiGG, VMH, KEGG or MetaCyc, so a group may be only a fragment of its pathway.

1. ATP:D-glucose 6-phosphotransferase (rxn00216), EC 2.7.1.1, 2.7.1.2
   ATP + D-Glucose -> ADP + D-glucose-6-phosphate  (cytosol)

2. dTTP:alpha-D-glucose-1-phosphate thymidylyltransferase (rxn01675), EC 2.7.7.24, 2.7.7.33
   Glucose-1-phosphate + TTP <-> PPi + dTDPglucose  (cytosol)

3. dTDPglucose 4,6-hydro-lyase (rxn01997), EC 4.2.1.46
   dTDPglucose -> H2O + dTDP-4-oxo-6-deoxy-D-glucose  (cytosol)

4. dTDP-4-dehydro-6-deoxy-D-glucose 3,5-epimerase (rxn02000), EC 5.1.3.13
   dTDP-4-oxo-6-deoxy-D-glucose <-> dTDP-4-oxo-L-rhamnose  (cytosol)

5. dTDP-6-deoxy-L-mannose:NADP+ 4-oxidoreductase (rxn02003), EC 1.1.1.133
   NADPH + H+ + dTDP-4-oxo-L-rhamnose -> NADP + dTDP-rhamnose  (cytosol)